Homo sapiens (RyanYip-Kat/scCompass): Starch and Sucrose Metabolism
Organism: Homo sapiens
21 reactions and 27 genes.

1. Alpha-amylase, extracellular (strch1 -> strch2) (AMY1e)
   8 H2O + Strch1 e → 8 D-Glucose + Strch2 e  (extracellular space)
   Genes: AMY1C or SLC3A2 or (SLC3A1 and SLC7A9) or AMY2B or AMY1B or AMY1A or AMY1A or AMY2A

2. Oligo-1,6-glucosidase (strch2 ->strch3), extracellular (O16G2e)
   H2O + Strch2 e → D-Glucose + Maltose  (extracellular space)
   Genes: SI

3. Alpha-glucosidase, extracellular (MALTe), EC 3.2.1.20
   H2O + Maltose → 2 D-Glucose  (extracellular space)
   Genes: MGAM

4. Alpha-amylase, extracellular (glygn2 -> glygn4) (AMY2e)
   Glygn2 c + 8 H2O → 8 D-Glucose + Glygn4 e  (extracellular space)
   Genes: AMY1C or SLC3A2 or (SLC3A1 and SLC7A9) or AMY2B or AMY1B or AMY1A or AMY1A or AMY2A

5. Oligo-1,6-glucosidase (glygn4 -> glygn5), extracellular (O16G1e)
   Glygn4 e + H2O → D-Glucose + Glygn5 e  (extracellular space)
   Genes: SI

6. Glucoamylase, extracellular (glygn5 -> malt) (GAMYe)
   Glygn5 e + H2O → Tyr ggn c + Maltose  (extracellular space)
   Genes: MGAM

7. Maltodextrin glucosidase (maltotriose) (MLTG1), EC 3.2.1.20
   H2O + Maltotriose → D-Glucose + Maltose  (cytosol)
   Genes: GANC

8. Alpha glucosidase (MALT), EC 3.2.1.20
   H2O + Maltose → 2 D-Glucose  (cytosol)
   Genes: GANC

9. Maltodextrin glucosidase (maltotriose), extracellular (MLTG1e), EC 3.2.1.20
   H2O + Maltotriose → D-Glucose + Maltose  (extracellular space)
   Genes: MGAM

10. Maltodextrin glucosidase (maltotriose), lysosome (MLTG1ly), EC 3.2.1.20
   H2O + Maltotriose → D-Glucose + Maltose  (lysosome)
   Genes: GAA

11. Alpha-glucosidase, lysosomal (MALTly), EC 3.2.1.20
   H2O + Maltose → 2 D-Glucose  (lysosome)
   Genes: GAA

12. Alpha,alpha-trehalase (TREH), EC 3.2.1.28
   H2O + Trehalose → 2 D-Glucose  (cytosol)
   Genes: PGGHG

13. Alpha,alpha-trehalase (TREHe), EC 3.2.1.28
   H2O + Trehalose → 2 D-Glucose  (extracellular space)
   Genes: TREH

14. UDPglucose 6-dehydrogenase (UDPGD), EC 1.1.1.22
   H2O + 2 Nicotinamide adenine dinucleotide + UDPglucose → 3 H+ + 2 Nicotinamide adenine dinucleotide - reduced + UDP-D-glucuronate  (cytosol)
   Genes: UGDH

15. UDP-glucose glucophosphohydrolase (UDPGP), EC 3.6.1.45, 3.6.1.8, 3.6.1.9
   H2O + UDPglucose → D-Glucose 1-phosphate + 2 H+ + UMP  (cytosol)
   Genes: ENPP3 or ENPP1 or ENPP2

16. Glycogenin self-glucosylation (GGNG)
   Tyr ggn c + 8 UDPglucose → Ggn c + 8 H+ + 8 UDP  (cytosol)
   Genes: (GYS1 and GYG1) or (GYG2 and GYS2) or (GYS2 and GYG1) or (GYG2 and GYS1)

17. Glycogen synthase (ggn -> glygn1) (GLGNS1)
   Ggn c + 3 UDPglucose → Glygn1 c + 3 H+ + 3 UDP  (cytosol)
   Genes: (GYS1 and GYG1) or (GYG2 and GYS1) or (GYS2 and GYG1) or (GYG2 and GYS2)

18. 1,4-alpha-glucan branching enzyme (glygn1 -> glygn2) (GLBRAN)
   Glygn1 c → Glygn2 c  (cytosol)
   Genes: GBE1

19. Glycogen phosphorylase (glygn2 -> dxtrn) (GLPASE1)
   Glygn2 c + 3 Phosphate → Dxtrn c + 3 D-Glucose 1-phosphate  (cytosol)
   Genes: PYGM or PYGB or PYGL

20. Glycogen debranching enzyme (GLDBRAN)
   Dxtrn c + H2O → D-Glucose + Glygn3 c  (cytosol)
   Genes: AGL or AGL or AGL or AGL or AGL or AGL

21. Glycogen phosphorylase (amyls -> glc-D) (GLPASE2)
   Glygn3 c + 7 H2O → Tyr ggn c + 7 D-Glucose  (cytosol)
   Genes: PYGL or PYGB or PYGM